One subsystem of iAZ900 (updated from PMID: 21190580 with breaking some cycles) (auz107/DS_Lab), a genome-scale metabolic model of Saccharomyces cerevisiae S288C: 26 reactions and 10 genes.

reaction | equation | compartment | EC | gene rule | PMID
L arginine transport in via proton antiport vacuolar | L Arginine [cytosol] + H [vacuole] → H [cytosol] + L Arginine [vacuole] | several | - | VBA2 [YBR293W] | -
L aspartate transport out via proton symport vacuolar | L Aspartate [vacuole] + H [vacuole] → L Aspartate [cytosol] + H [cytosol] | several | - | AVT6 [YER119C] | -
CO2 vacuolar transport | CO2 [cytosol] ⇌ CO2 [vacuole] | several | - | - | -
Glycogen vacuolar transport via autophagy | glycogen [cytosol] → glycogen [vacuole] | several | - | - | -
glucose transport vacuolar | D Glucose [cytosol] ⇌ D Glucose [vacuole] | several | - | - | -
L glutamate transport out via proton symport vacuolar | L Glutamate [vacuole] + H [vacuole] → L Glutamate [cytosol] + H [cytosol] | several | - | AVT6 [YER119C] | -
Reduced glutathione via ABC system vacuolar | Reduced glutathione [cytosol] + ATP [vacuole] + H2O [vacuole] → ADP [vacuole] + Reduced glutathione [vacuole] + H [vacuole] + Phosphate [vacuole] | several | - | YCF1 [YDR135C] | -
H2O transport vacuolar | H2O [cytosol] ⇌ H2O [vacuole] | several | - | - | -
L histidine transport in via proton antiport vacuolar | L Histidine [cytosol] + H [vacuole] → H [cytosol] + L Histidine [vacuole] | several | - | VBA2 [YBR293W] or VBA1 [YMR088C] or VBA3 [YCL069W] | -
L cystine transport via proton symport vacuolar | L Cystine [vacuole] + H [vacuole] → L Cystine [cytosol] + H [cytosol] | several | - | ERS1 [YCR075C] | -
L lysine transport in via proton antiport vacuolar | L Lysine [cytosol] + H [vacuole] → H [cytosol] + L Lysine [vacuole] | several | - | VBA2 [YBR293W] or VBA3 [YCL069W] or VBA1 [YMR088C] | -
phosphatidylethanolamine vacuolar transport yeast specific | phosphatidylethanolamine yeast specific [cytosol] ⇌ phosphatidylethanolamine yeast specific [vacuole] | several | - | - | -
phosphate vacuolar transport via proton symport | H [cytosol] + Phosphate [cytosol] ⇌ H [vacuole] + Phosphate [vacuole] | several | - | - | -
phosphatidylserine vacuolar transport yeast specific | phosphatidylserine yeast specific [cytosol] ⇌ phosphatidylserine yeast specific [vacuole] | several | - | - | -
Taurcholate via ABC system vacuolar | taurocholic acid [cytosol] + ATP [vacuole] + H2O [vacuole] → ADP [vacuole] + H [vacuole] + Phosphate [vacuole] + taurocholic acid [vacuole] | several | - | YBT1 [YLL048C] | -
trehalose vacuolar transport via proton symport | H [cytosol] + Trehalose [cytosol] ⇌ H [vacuole] + Trehalose [vacuole] | several | - | - | -
L asparagine transport in via proton antiport vacuolar | L Asparagine [cytosol] + H [vacuole] → H [cytosol] + L Asparagine [vacuole] | several | - | AVT1 [YJR001W] | -
L asparagine transport out via proton symport vacuolar | L Asparagine [vacuole] + H [vacuole] → L Asparagine [cytosol] + H [cytosol] | several | - | AVT3 [YKL146W] or AVT4 [YNL101W] | -
L glutamine transport in via proton antiport vacuolar | L Glutamine [cytosol] + H [vacuole] → H [cytosol] + L Glutamine [vacuole] | several | - | AVT1 [YJR001W] | -
L glutamine transport out via proton symport vacuolar | L Glutamine [vacuole] + H [vacuole] → L Glutamine [cytosol] + H [cytosol] | several | - | AVT3 [YKL146W] or AVT4 [YNL101W] | -
L isoleucine transport in via proton antiport vacuolar | L Isoleucine [cytosol] + H [vacuole] → H [cytosol] + L Isoleucine [vacuole] | several | - | AVT1 [YJR001W] | -
L isoleucine transport out via proton symport vacuolar | H [vacuole] + L Isoleucine [vacuole] → H [cytosol] + L Isoleucine [cytosol] | several | - | AVT3 [YKL146W] or AVT4 [YNL101W] | -
L leucine transport in via proton antiport vacuolar | L Leucine [cytosol] + H [vacuole] → H [cytosol] + L Leucine [vacuole] | several | - | AVT1 [YJR001W] | -
L leucine transport out via proton symport vacuolar | H [vacuole] + L Leucine [vacuole] → H [cytosol] + L Leucine [cytosol] | several | - | AVT4 [YNL101W] or AVT3 [YKL146W] | -
L tyrosine transport in via proton antiport vacuolar | L Tyrosine [cytosol] + H [vacuole] → H [cytosol] + L Tyrosine [vacuole] | several | - | VBA2 [YBR293W] or AVT1 [YJR001W] | -
L tyrosine transport out via proton symport vacuolar | H [vacuole] + L Tyrosine [vacuole] → H [cytosol] + L Tyrosine [cytosol] | several | - | AVT3 [YKL146W] or AVT4 [YNL101W] | -

Subsystem: Transport  Vacuolar